A KEGG organism pathway
Organism: Klebsiella pneumoniae subsp. rhinoscleromatis SB3432 (Prokaryotes > Bacteria > Enterobacteria > Klebsiella)
Derived from the reference map by orthology, which does not show that the pathway is active here.

## Genes
- unnamed protein product (KPR_2497): highly similar to C-terminal region of beta-galactosidase from Klebsiella pneumoniae strain 342 (sp|B5XQY2) [K01190; EC 3.2.1.23]
- unnamed protein product (KPR_2499): highly similar to N-terminal region of beta-galactosidase from Klebsiella pneumoniae strain 342 (sp|B5XQY2) [K01190; EC 3.2.1.23]

The pathway described above: Other glycan degradation - Klebsiella pneumoniae subsp. rhinoscleromatis SB3432
KEGG pathway kpr00511
Class: Metabolism > Glycan biosynthesis and metabolism
